Path2Models BMID000000142496: Fructose and mannose metabolism
Organism: Tistrella mobilis (strain KA081020-065)
14 reactions and 9 genes.
The model assigns no subsystems; reactions are grouped by the KEGG pathway of their KEGG reaction, so a group may be only a fragment of its pathway. Arrows are two-way because the pipeline did not curate directions.

- D-fructofuranose 1,6-bisphosphate(4-) ⇌ D-glyceraldehyde 3-phosphate + glycerone phosphate in the intracellular. D-fructose-1,6-bisphosphate D-glyceraldehyde-3-phosphate-lyase (glycerone-phosphate-forming) (EC 4.1.2.13), encoded by TMO_0881.
- glycerone phosphate ⇌ D-glyceraldehyde 3-phosphate in the intracellular. D-glyceraldehyde-3-phosphate aldose-ketose-isomerase (EC 5.3.1.1), encoded by TMO_1750.
- D-glyceraldehyde + glycerone phosphate ⇌ D-fructofuranose 1-phosphate(2-) in the intracellular. D-Fructose 1-phosphate D-glyceraldehyde-3-phosphate-lyase (EC 4.1.2.13), encoded by TMO_0881.
- 2 H(+) + Protein histidine + D-fructofuranose 1-phosphate(2-) ⇌ beta-D-fructofuranose + Protein N(pi)-phospho-L-histidine in the intracellular. Protein-N(pai)-phosphohistidine:sugar N(pai)-phosphotransferase (EC 2.7.1.69), encoded by TMO_0422.
- 2 H(+) + D-mannopyranose 6-phosphate(2-) + Protein histidine ⇌ D-mannopyranose + Protein N(pi)-phospho-L-histidine in the intracellular. Protein-N(pai)-phosphohistidine:sugar N(pai)-phosphotransferase (EC 2.7.1.69), encoded by TMO_0172.
- H(+) + D-mannopyranose 6-phosphate(2-) + ADP ⇌ D-mannopyranose + ATP in the intracellular. ATP:D-mannose 6-phosphotransferase (EC 2.7.1.1, 2.7.1.7), encoded by TMO_0172.
- H(+) + ADP + beta-D-fructofuranose 6-phosphate(2-) ⇌ beta-D-fructofuranose + ATP in the intracellular. ATP:D-fructose 6-phosphotransferase (EC 2.7.1.1, 2.7.1.4), encoded by TMO_2561.
- H(+) + ADP + D-fructofuranose 1-phosphate(2-) ⇌ beta-D-fructofuranose + ATP in the intracellular. ATP:D-fructose 1-phosphotransferase (EC 2.7.1.3), encoded by TMO_0422.
- H(+) + D-fructofuranose 1,6-bisphosphate(4-) + ADP ⇌ ATP + D-fructofuranose 1-phosphate(2-) in the intracellular. ATP:D-fructose-1-phosphate 6-phosphotransferase (EC 2.7.1.56), encoded by TMO_0421.
- (S)-lactaldehyde + glycerone phosphate ⇌ L-fuculose 1-phosphate(2-) in the intracellular. L-Fuculose-1-phosphate lactaldehyde-lyase (EC 4.1.2.17), encoded by TMO_b0354.
- H2O + D-fructofuranose 1,6-bisphosphate(4-) ⇌ beta-D-fructofuranose 6-phosphate(2-) + phosphate in the intracellular. D-Fructose-1,6-bisphosphate 1-phosphohydrolase (EC 3.1.3.11), encoded by TMO_1942.
- H(+) + D-fructofuranose 1,6-bisphosphate(4-) + ADP ⇌ ATP + beta-D-fructofuranose 6-phosphate(2-) in the intracellular. ATP:D-fructose-6-phosphate 1-phosphotransferase (EC 2.7.1.11), encoded by TMO_1942.
- H(+) + D-fructofuranose 1,6-bisphosphate(4-) + phosphate ⇌ diphosphate(3-) + beta-D-fructofuranose 6-phosphate(2-) in the intracellular. diphosphate:D-fructose-6-phosphate 1-phosphotransferase (EC 2.7.1.90), encoded by TMO_1942.
- alpha-D-mannose 1-phosphate(2-) ⇌ D-mannopyranose 6-phosphate(2-) in the intracellular. D-mannose 6-phosphate 1,6-phosphomutase (EC 5.4.2.8), encoded by TMO_0579.

Genes: TMO_0881, TMO_1750, TMO_1942, TMO_0422, TMO_0172, TMO_2561, TMO_0579, TMO_0421, TMO_b0354